Pathway: Nicotinate and nicotinamide metabolism - Pasteurella multocida subsp. multocida HN06
KEGG pathway pmv00760
Organism: Pasteurella multocida subsp. multocida HN06 (Prokaryotes > Bacteria > other Gammaproteobacteria > Pasteurella)
Projected from a reference pathway through KEGG orthologs, so not all of it need apply to this organism.
Class: Metabolism > Metabolism of cofactors and vitamins

[Reactions]
  Nicotinate D-ribonucleotide <=> Deamino-NAD+. ATP + Nicotinate D-ribonucleotide <=> Diphosphate + Deamino-NAD+ (R03005, EC 2.7.7.1). Catalysed by HTH-type transcriptional regulator, transcriptional repressor of NAD biosynthesis genes: nadR (PMCN06_1644).
  Succinate semialdehyde => Succinate. Succinate semialdehyde + NAD+ + H2O <=> Succinate + NADH + H+ (R00713, EC 1.2.1.16). Catalysed by succinate-semialdehyde dehydrogenase / glutarate-semialdehyde dehydrogenase: gabD (PMCN06_1803).
  Succinate semialdehyde => Succinate. Succinate semialdehyde + NADP+ + H2O <=> Succinate + NADPH + H+ (R00714, EC 1.2.1.16, 1.2.1.79). Catalysed by succinate-semialdehyde dehydrogenase / glutarate-semialdehyde dehydrogenase: gabD.
  Nicotinate D-ribonucleotide => Nicotinate D-ribonucleoside. Nicotinate D-ribonucleotide + H2O <=> Nicotinate D-ribonucleoside + Orthophosphate (R03346, EC 3.1.3.5). Catalysed by 5'/3'-nucleotidase: surE (PMCN06_1877); 5'-nucleotidase / UDP-sugar diphosphatase: ushA (PMCN06_2270).
  Nicotinate D-ribonucleoside <=> Nicotinate. Nicotinate D-ribonucleoside + Orthophosphate <=> Nicotinate + alpha-D-Ribose 1-phosphate + H+ (R02295, EC 2.4.2.1). Catalysed by purine-nucleoside phosphorylase: deoD (PMCN06_1956).
  Deamino-NAD+ => Nicotinate D-ribonucleotide. Deamino-NAD+ + H2O <=> AMP + Nicotinate D-ribonucleotide (R03004, EC 3.6.1.22, 3.6.1.9). Catalysed by NAD+ diphosphatase: nudC (PMCN06_2036); nucleoside triphosphate diphosphatase: mazG (PMCN06_1950).
  NAD+ => Nicotinamide D-ribonucleotide. NAD+ + H2O <=> AMP + Nicotinamide D-ribonucleotide (R00103, EC 3.6.1.22, 3.6.1.9). Catalysed by NAD+ diphosphatase: nudC; nucleoside triphosphate diphosphatase: mazG.
  Nicotinamide D-ribonucleotide <=> NAD+. ATP + Nicotinamide D-ribonucleotide <=> Diphosphate + NAD+ (R00137, EC 2.7.7.1). Catalysed by HTH-type transcriptional regulator, transcriptional repressor of NAD biosynthesis genes: nadR.
  NAD+ => NADP+. ATP + NAD+ <=> ADP + NADP+ (R00104, EC 2.7.1.23). Catalysed by NAD+ kinase: ppnK (PMCN06_0353).
  NAD+ => Nicotinamide. NAD+ + Histone N6-acetyl-L-lysine + H2O <=> Nicotinamide + Histone-L-lysine + O-Acetyl-ADP-ribose + H+ (R10633, EC 2.3.1.286). Catalysed by NAD-dependent protein deacetylase/lipoamidase: PMCN06_0237.
  NAD+ => Nicotinamide. NAD+ + Protein N6-acetyl-L-lysine + H2O <=> Nicotinamide + Protein lysine + O-Acetyl-ADP-ribose + H+ (R10634, EC 2.3.1.286). Catalysed by NAD-dependent protein deacetylase/lipoamidase: PMCN06_0237.
  NAD+ <=> NADP+. NADPH + NAD+ + H+ <=> NADP+ + NADH + H+ (R13176, EC 7.1.1.1). Catalysed by proton-translocating NAD(P)+ transhydrogenase subunit alpha: pntA (PMCN06_0817); proton-translocating NAD(P)+ transhydrogenase subunit beta: pntB (PMCN06_0816).
  Nicotinamide D-ribonucleotide <=> Nicotinamide. Nicotinamide D-ribonucleotide + Diphosphate <=> Nicotinamide + 5-Phospho-alpha-D-ribose 1-diphosphate (R01271, EC 2.4.2.12). Catalysed by nicotinamide phosphoribosyltransferase: namPT (PMCN06_0231).
  Nicotinamide D-ribonucleotide => Nicotinamide-beta-riboside. Nicotinamide D-ribonucleotide + H2O <=> Nicotinamide-beta-riboside + Orthophosphate (R02323, EC 3.1.3.5). Catalysed by 5'/3'-nucleotidase: surE; 5'-nucleotidase / UDP-sugar diphosphatase: ushA.
  Nicotinamide-beta-riboside <=> Nicotinamide. Nicotinamide-beta-riboside + Orthophosphate <=> Nicotinamide + alpha-D-Ribose 1-phosphate (R02294, EC 2.4.2.1). Catalysed by purine-nucleoside phosphorylase: deoD.
  Nicotinamide-beta-riboside => Nicotinamide D-ribonucleotide. ATP + Nicotinamide-beta-riboside <=> ADP + Nicotinamide D-ribonucleotide (R02324, EC 2.7.1.22). Catalysed by HTH-type transcriptional regulator, transcriptional repressor of NAD biosynthesis genes: nadR.
